Cholesterol metabolism in an organism or community that the file does not name
Subsystem of photoautotrophy (WiFuchs/cvmax), a genome-scale metabolic model of an organism or community that the file does not name. It holds 5 reactions and 6 genes.
The model file names no subsystems; reactions are grouped by the subsystem or pathway that their identifiers have in BiGG, VMH, KEGG or MetaCyc, so a group may be only a fragment of its pathway.

1. 5alpha-cholest-7-en-3beta-ol delta7-delta8-isomerase, EC 5.3.3.5
   Zymostenol => Lathosterol  (cytoplasm)
   Genes: maker_Scaffold_459-snap-gene-0.192 or augustus_masked_Scaffold_234-abinit-gene-0.31

2. lathosterol, NADPH:oxygen 5-oxidoreductase, EC 1.14.21.6
   H+ + Lathosterol + NADPH + O2 => Cholesta-5,7-dien-3beta-ol + 2 H2O + NADP+  (cytoplasm)
   Genes: maker_Scaffold_474-augustus-gene-0.106

3. desmosterol reductase, EC 1.3.1.72
   Desmosterol + H+ + NADPH => Cholesterol + NADP+  (cytoplasm)
   Genes: maker_Scaffold_1378-augustus-gene-0.49

4. lanosterol,NADPH:oxygen oxidoreductase (14-methyl cleaving)
   2 H+ + Lanosterol + 3 NADPH + 3 O2 <=> 4,4-Dimethyl-5alpha-cholesta-8,14,24-trien-3beta-ol + Formate + 4 H2O + 3 NADP+  (cytoplasm)
   Genes: maker_Scaffold_1389-augustus-gene-0.53

5. squalene monooxygenase, EC 1.14.13.132, 1.14.14.17, 1.14.99.7
   H+ + NADPH + O2 + Squalene <=> H2O + NADP+ + (S)-Squalene-2,3-epoxide  (cytoplasm)
   Genes: maker_Scaffold_955-augustus-gene-0.102

Genes: maker_Scaffold_459-snap-gene-0.192, augustus_masked_Scaffold_234-abinit-gene-0.31, maker_Scaffold_1378-augustus-gene-0.49, maker_Scaffold_1389-augustus-gene-0.53, maker_Scaffold_474-augustus-gene-0.106, maker_Scaffold_955-augustus-gene-0.102